Cardiolipin Biosynthesis CL(10:0/i-18:0/18:2(9Z,11Z)/21:0) (PW183757)

Organism: Homo sapiens
Category: Metabolic

Description:
Cardiolipin (CL) is an important component of the inner mitochondrial membrane where it constitutes about 20% of the total lipid composition. It is essential for the optimal function of numerous enzymes that are involved in mitochondrial energy metabolism (Wikipedia). Cardiolipin biosynthesis occurs mainly in the mitochondria, but there also exists an alternative synthesis route for CDP-diacylglycerol that takes place in the endoplasmic reticulum. This second route may supplement this pathway. All membrane-localized enzymes are coloured dark green in the image. First, dihydroxyacetone phosphate (or glycerone phosphate) from glycolysis is used by the cytosolic enzyme glycerol-3-phosphate dehydrogenase [NAD(+)] to synthesize sn-glycerol 3-phosphate. Second, the mitochondrial outer membrane enzyme glycerol-3-phosphate acyltransferase esterifies an acyl-group to the sn-1 position of sn-glycerol 3-phosphate to form 1-acyl-sn-glycerol 3-phosphate (lysophosphatidic acid or LPA). Third, the enzyme 1-acyl-sn-glycerol-3-phosphate acyltransferase converts LPA into phosphatidic acid (PA or 1,2-diacyl-sn-glycerol 3-phosphate) by esterifying an acyl-group to the sn-2 position of the glycerol backbone. PA is then transferred to the inner mitochondrial membrane to continue cardiolipin synthesis. Fourth, magnesium-dependent phosphatidate cytidylyltransferase catalyzes the conversion of PA into CDP-diacylglycerol. Fifth, CDP-diacylglycerol--glycerol-3-phosphate 3-phosphatidyltransferase synthesizes phosphatidylglycerophosphate (PGP). Sixth, phosphatidylglycerophosphatase and protein-tyrosine phosphatase dephosphorylates PGP to form phosphatidylglycerol (PG). Last, cardiolipin synthase catalyzes the synthesis of cardiolipin by transferring a phosphatidyl group from a second CDP-diacylglycerol to PG. It requires a divalent metal cation cofactor.

References:
PMID 16678169, PMID 21173190, PMID 22409430, PMID 18238778